Lahtvee2016 - Automatically generated model for S. cerevisiae - ref2 (BioModels MODEL1511100019): Other
Organism: Saccharomyces cerevisiae
5 reactions.

- NADPH + D-xylose -> NADP(+) + xylitol in the cytosol. Aldose, no gene assigned.
- oxidized glutathione + NADPH -> 2 reduced glutathione + NADP(+) in the cytosol. glutathione oxidoreductase, no gene assigned.
- H2O + acyl CoAs -> CoA + acyl acids in the cytosol. Model specific reaction, hydrolysis of acyl-CoA, no gene assigned.
- 1.5e-05 zymosterol + 0.000125 ergosta-5,7,22,24(28)-tetraen-3beta-ol + 0.005603 ergosterol + 9.6e-05 episterol + 0.000114 fecosterol + 5.6e-05 4,4-dimethylzymosterol + 3.2e-05 lanosterol + 0.002884 phosphatidylcholines + 0.001531 1-phosphatidyl-1D-myo-inositols + 0.000812 ergosterol-ester + 0.000781 triglycerides + 0.000697 phosphatidylethanolamines + 0.000373 phosphatidylserine + 0.000206 acyl acids + 6.6e-05 inositol-mannose-P-inositol-P-D-ceramide + 0.000351 inositol-mannose-P-inositol-P-P-ceramide -> lipids in the cytosol. Model-specific reaction, used to group lipid formation for biomass production (carbon limited), no gene assigned.
- 0.003587 dAMP + 0.002432 dGMP + 0.051 AMP + 0.051 GMP + 0.003587 dTMP + 59.276 ATP + 0.028 L-tryptophan + 0.023371 alpha,alpha-trehalose + 0.32518 glycine + 0.35734 L-alanine + 0.04288 L-cysteine + 0.25371 L-serine + 0.17152 L-aspartate + 0.17152 L-asparagine + 0.19653 L-threonine + 0.268 L-glutamine + 0.25728 L-valine + 0.050027 L-methionine + 0.12864 L-proline + 0.268 L-glutamate + 0.17152 L-isoleucine + 0.25014 L-leucine + 0.23942 L-lysine + 0.13579 L-arginine + 0.075041 L-histidine + 0.11435 L-phenylalanine + 0.096481 L-tyrosine + 0.067 UMP + 0.002432 dCMP + 0.05 CMP + 0.02 sulfate + 1.1358 1,3-beta-D-glucan + 0.51852 glycogen + 0.82099 mannan + lipids -> 59.276 ADP + 59.305 phosphate + biomass in the cytosol. Biomass production, carbon limited, no gene assigned.